Purine catabolism in Staphylococcus aureus M1244
Subsystem of AGORA2 Staphylococcus aureus M1244, a genome-scale metabolic model of Staphylococcus aureus M1244, version 2.01. It holds 10 reactions and 9 genes.

1. 5aizc decarboxylase, EC 4.1.1.21
   5-amino-1-(5-phospho-D-ribosyl)imidazole-4-carboxylate + proton -> 5-amino-1-(5-phospho-D-ribosyl)imidazole + Carbon dioxide  (cytosol)
   Genes: (WWE_RS13760 and WWE_RS13765) or WWE_RS13765 or WWE_RS13760

2. adenosine hydrolase, EC 3.2.2.8
   Adenosine + Water -> Adenine + D-ribose  (cytosol)
   Genes: WWE_RS05120

3. Purine-Nucleoside Phosphorylase (Deoxyadenosine), EC 2.4.2.1
   2-deoxyadenosine + hydrogenphosphate <-> 2-Deoxy-D-ribose 1-phosphate + Adenine  (cytosol)
   Genes: WWE_RS06825 or WWE_RS04595

4. Purine-Nucleoside Phosphorylase (Deoxyguanosine), EC 2.4.2.1, 2.4.2.4
   Deoxyguanosine + hydrogenphosphate <-> 2-Deoxy-D-ribose 1-phosphate + Guanine  (cytosol)
   Genes: WWE_RS06825 or WWE_RS04595

5. Purine-Nucleoside Phosphorylase (Deoxyinosine), EC 2.4.2.1, 2.4.2.4
   Deoxyinosine + hydrogenphosphate <-> 2-Deoxy-D-ribose 1-phosphate + Hypoxanthine  (cytosol)
   Genes: WWE_RS06825 or WWE_RS04595

6. Purine-Nucleoside Phosphorylase (Inosine), EC 2.4.2.1, 2.4.2.15
   Inosine + hydrogenphosphate <-> Hypoxanthine + alpha-D-Ribose 1-phosphate  (cytosol)
   Genes: WWE_RS06825 or WWE_RS04595

7. Purine-Nucleoside Phosphorylase (Guanosine), EC 2.4.2.1, 2.4.2.15
   Guanosine + hydrogenphosphate <-> Guanine + alpha-D-Ribose 1-phosphate  (cytosol)
   Genes: WWE_RS06825 or WWE_RS04595

8. 5-Nucleotidase (IMP), EC 3.1.3.5, 3.1.3.99
   Water + IMP -> Inosine + hydrogenphosphate  (cytosol)
   Genes: WWE_RS09770

9. xanthine phosphoribosyltransferase, EC 2.4.2.22, 2.4.2.8
   5-Phospho-alpha-D-ribose 1-diphosphate + Xanthine -> Diphosphate + Xanthosine 5-phosphate  (cytosol)
   Genes: 1169270.3.384.peg

10. Xanthine phosphoribosyltransferase, reversible, EC 2.4.2.22, 2.4.2.8
   Diphosphate + Xanthosine 5-phosphate <-> 5-Phospho-alpha-D-ribose 1-diphosphate + Xanthine  (cytosol)
   Genes: WWE_RS11065 or WWE_RS10575

Genes: WWE_RS13760, WWE_RS13765, WWE_RS05120, WWE_RS09770, WWE_RS06825, WWE_RS04595, 1169270.3.384.peg, WWE_RS11065, WWE_RS10575